Metabolic pathways - Serratia nematodiphila (part 8 of 10)
KEGG pathway snem01100
Organism: Serratia nematodiphila (Prokaryotes > Bacteria > Enterobacteria > Serratia)
The steps and any description are KEGG's general ones. This genome's genes are matched to them by orthology.

## Further reactions
Hypoxanthine <=> Deoxyinosine. Deoxyinosine + Orthophosphate <=> Hypoxanthine + 2-Deoxy-D-ribose 1-phosphate (R02748, EC 2.4.2.1). Catalysed by purine-nucleoside phosphorylase: xapA; purine-nucleoside phosphorylase: deoD.
IMP <=> Hypoxanthine. IMP + Diphosphate <=> Hypoxanthine + 5-Phospho-alpha-D-ribose 1-diphosphate (R01132, EC 2.4.2.8). Catalysed by hypoxanthine phosphoribosyltransferase: hpt.
IMP <=> GMP. IMP + Ammonia + NADP+ <=> GMP + NADPH + H+ (R01134, EC 1.7.1.7). Catalysed by GMP reductase: NLX84_03550.
Dimethylallyl diphosphate <=> tRNA containing 6-isopentenyladenosine. Dimethylallyl diphosphate + tRNA adenine <=> Diphosphate + tRNA containing 6-isopentenyladenosine (R01122, EC 2.5.1.75). Catalysed by tRNA dimethylallyltransferase: miaA (NLX84_01650).
3-Methyl-2-oxobutanoic acid <=> L-Valine. L-Valine + Pyruvate <=> 3-Methyl-2-oxobutanoic acid + L-Alanine (R01215, EC 2.6.1.66). Catalysed by valine--pyruvate aminotransferase: NLX84_00075; alanine-synthesizing transaminase: NLX84_17145.
2-Oxobutanoate <=> Propanoyl-CoA. 2-Oxobutanoate + CoA <=> Propanoyl-CoA + Formate (R06987, EC 2.3.1.54). Catalysed by formate C-acetyltransferase: pflB.
D-Fructose <=> D-Fructose 6-phosphate. ATP + D-Fructose <=> ADP + D-Fructose 6-phosphate (R00760, EC 2.7.1.4). Catalysed by fructokinase: mak (NLX84_04850), NLX84_21530.
D-Fructose 1-phosphate <=> Glycerone phosphate. D-Fructose 1-phosphate <=> Glycerone phosphate + D-Glyceraldehyde (R02568, EC 4.1.2.13). Catalysed by fructose-bisphosphate aldolase, class II: fbaA; fructose-bisphosphate aldolase, class I: fbaB.
D-Fructose 1-phosphate <=> D-Fructose 1,6-bisphosphate. ATP + D-Fructose 1-phosphate <=> ADP + D-Fructose 1,6-bisphosphate (R13203, EC 2.7.1.56). Catalysed by 1-phosphofructokinase: fruK (NLX84_16605).
D-Mannose <=> D-Mannose 6-phosphate. Protein N(pi)-phospho-L-histidine + D-Mannose <=> Protein histidine + D-Mannose 6-phosphate (R02630, EC 2.7.1.191). Catalysed by mannose PTS system EIIAB component: manX (NLX84_14255); mannose PTS system EIIC component: NLX84_14260; mannose PTS system EIID component: NLX84_14265.
D-Fructose <=> D-Fructose 1-phosphate. Protein N(pi)-phospho-L-histidine + D-Fructose <=> Protein histidine + D-Fructose 1-phosphate (R03232, EC 2.7.1.202). Catalysed by fructose PTS system EIIBC or EIIC component: fruA (NLX84_16600).
alpha-D-Glucose <=> beta-D-Glucose (R01602, EC 5.1.3.3). Catalysed by aldose 1-epimerase: galM.
beta-D-Glucose <=> beta-D-Glucose 6-phosphate. ATP + beta-D-Glucose <=> ADP + beta-D-Glucose 6-phosphate (R01600, EC 2.7.1.2). Catalysed by glucokinase: glk.
alpha-D-Glucose 6-phosphate <=> alpha-D-Glucose. Protein N(pi)-phospho-L-histidine + D-Glucose <=> Protein histidine + alpha-D-Glucose 6-phosphate (R02738, EC 2.7.1.199). Catalysed by sugar PTS system EIIA component: crr (NLX84_17915); glucose PTS system EIICB or EIICBA component: ptsG (NLX84_09440); maltose/glucose PTS system EIICB component: malX (NLX84_11500).
CTP <=> CMP. CTP + H2O <=> CMP + Diphosphate (R00515, EC 3.6.1.65, 3.6.1.9, 3.6.1.-). Catalysed by nucleoside triphosphate diphosphatase: mazG; nucleoside triphosphate pyrophosphatase: NLX84_22365; (d)CTP diphosphatase: NLX84_13760.
CMP <=> Cytosine. CMP + H2O <=> Cytosine + D-Ribose 5-phosphate (R00510, EC 3.2.2.10). Catalysed by pyrimidine/purine-5'-nucleotide nucleosidase: ppnN.
CMP <=> Cytidine. CMP + H2O <=> Cytidine + Orthophosphate (R00511, EC 3.1.3.5). Catalysed by 5'-nucleotidase: NLX84_02390; 5'-nucleotidase: NLX84_05920; 5'/3'-nucleotidase: surE; 5'-nucleotidase / UDP-sugar diphosphatase: ushA.
Cytidine <=> Uridine. Cytidine + H2O <=> Uridine + Ammonia (R01878, EC 3.5.4.5). Catalysed by cytidine deaminase: cdd (NLX84_07775).
Uridine <=> Uracil. Uridine + H2O <=> Uracil + D-Ribose (R01080, EC 3.2.2.3). Catalysed by pyrimidine-specific ribonucleoside hydrolase: rihA (NLX84_05820); inosine/uridine nucleosidase: NLX84_22330.
Uracil <=> Cytosine. Cytosine + H2O <=> Uracil + Ammonia (R00974, EC 3.5.4.1). Catalysed by cytosine/creatinine deaminase: NLX84_23340.
Cytidine <=> Cytosine. Cytidine + H2O <=> Cytosine + D-Ribose (R02137, EC 3.2.2.8). Catalysed by pyrimidine-specific ribonucleoside hydrolase: rihA.
Cytidine <=> Cytosine. Cytidine + Orthophosphate <=> Cytosine + alpha-D-Ribose 1-phosphate (R02296, EC 2.4.2.2). Catalysed by purine/pyrimidine-nucleoside phosphorylase: ppnP.
CMP <=> Cytidine. ATP + Cytidine <=> ADP + CMP (R00513, EC 2.7.1.48). Catalysed by uridine kinase: udk (NLX84_07815).
CMP <=> Cytidine. UTP + Cytidine <=> UDP + CMP (R00516). Catalysed by uridine kinase: udk.
CMP <=> Cytidine. GTP + Cytidine <=> GDP + CMP (R00517, EC 2.7.1.48). Catalysed by uridine kinase: udk.
CMP <=> Cytidine. dATP + Cytidine <=> dADP + CMP (R01548). Catalysed by uridine kinase: udk.
CMP <=> Cytidine. dGTP + Cytidine <=> dGDP + CMP (R02091). Catalysed by uridine kinase: udk.
CMP <=> Cytidine. dCTP + Cytidine <=> dCDP + CMP (R02371). Catalysed by uridine kinase: udk.
CMP <=> Cytidine. dUTP + Cytidine <=> dUDP + CMP (R02372). Catalysed by uridine kinase: udk.
CDP <=> CMP. ATP + CMP <=> ADP + CDP (R00512, EC 2.7.4.25). Catalysed by CMP/dCMP kinase: cmk (NLX84_08510).
dCTP <=> dCMP. dCTP + H2O <=> dCMP + Diphosphate (R01668, EC 3.6.1.65). Catalysed by (d)CTP diphosphatase: NLX84_13760.
dCTP <=> dUTP. dCTP + H2O <=> dUTP + Ammonia (R02325, EC 3.5.4.13). Catalysed by dCTP deaminase: dcd (NLX84_07820).
dUDP <=> dUMP. ATP + dUMP <=> ADP + dUDP (R02098, EC 2.7.4.9). Catalysed by dTMP kinase: tmk.
dUTP <=> UTP. UTP + Formate <=> dUTP + CO2 + H2O (R11635, EC 1.1.98.6). Catalysed by ribonucleoside-triphosphate reductase (formate): nrdD.
CTP <=> dCTP. CTP + Formate <=> dCTP + CO2 + H2O (R11636, EC 1.1.98.6). Catalysed by ribonucleoside-triphosphate reductase (formate): nrdD.
L-Serine <=> D-Serine (R00589, EC 5.1.1.10). Catalysed by amino-acid racemase: NLX84_17725.
D-Serine <=> Pyruvate. D-Serine <=> Pyruvate + Ammonia (R00221, EC 4.3.1.18). Catalysed by D-serine dehydratase: NLX84_12650.
L-Serine <=> Dehydroalanine. L-Serine <=> Dehydroalanine + H2O (R00590, EC 4.3.1.17). Catalysed by L-serine dehydratase: NLX84_08175, sdaA.
L-Serine <=> L-Cysteine. L-Serine + Hydrogen sulfide <=> L-Cysteine + H2O (R00891, EC 4.2.1.22). Catalysed by cystathionine beta-synthase: NLX84_08100.
L-Serine <=> 5,10-Methylenetetrahydromethanopterin. L-Serine + 5,6,7,8-Tetrahydromethanopterin <=> 5,10-Methylenetetrahydromethanopterin + Glycine + H2O (R09099, EC 2.1.2.1). Catalysed by glycine hydroxymethyltransferase: NLX84_18760.
Chitin <=> N-Acetyl-D-glucosamine. Chitin + H2O <=> N-Acetyl-D-glucosamine + Chitin (R01206, EC 3.2.1.14). Catalysed by chitinase: NLX84_00430, NLX84_05915, NLX84_13805, NLX84_18050.
Chitin <=> Chitobiose. Chitin + H2O <=> Chitobiose + Chitin (R02334, EC 3.2.1.14). Catalysed by chitinase: NLX84_00430, NLX84_05915, NLX84_13805, NLX84_18050.
Chitobiose <=> N-Acetyl-D-glucosamine. Chitobiose + H2O <=> 2 N-Acetyl-D-glucosamine (R00022, EC 3.2.1.52). Catalysed by beta-N-acetylhexosaminidase: nagZ (NLX84_09495), NLX84_11575; hexosaminidase: NLX84_02190, NLX84_05960.
Uroporphyrinogen I <=> Coproporphyrinogen I. Uroporphyrinogen I <=> Coproporphyrinogen I + 4 CO2 (R04972, EC 4.1.1.37). Catalysed by uroporphyrinogen decarboxylase: hemE.
Heme <=> Heme O. Heme + H2O + trans,trans-Farnesyl diphosphate <=> Heme O + Diphosphate (R07411, EC 2.5.1.141). Catalysed by heme o synthase: cyoE (NLX84_05050).
Hydroxyproline <=> L-1-Pyrroline-3-hydroxy-5-carboxylate. Hydroxyproline + NAD+ <=> L-1-Pyrroline-3-hydroxy-5-carboxylate + NADH + H+ (R03291, EC 1.5.1.2). Catalysed by pyrroline-5-carboxylate reductase: proC.
Hydroxyproline <=> L-1-Pyrroline-3-hydroxy-5-carboxylate. Hydroxyproline + NADP+ <=> L-1-Pyrroline-3-hydroxy-5-carboxylate + NADPH + H+ (R03293, EC 1.5.1.2). Catalysed by pyrroline-5-carboxylate reductase: proC.
alpha-D-Ribose 1-phosphate <=> D-Ribose 5-phosphate (R01057, EC 5.4.2.2, 5.4.2.7). Catalysed by phosphoglucomutase: pgm; phosphopentomutase: deoB (NLX84_03000).
UMP <=> UTP. UTP + H2O <=> UMP + Diphosphate (R00662, EC 3.6.1.9, 3.6.1.-). Catalysed by nucleoside triphosphate diphosphatase: mazG; nucleoside triphosphate pyrophosphatase: NLX84_22365; UTP pyrophosphatase: NLX84_21895.
UMP <=> Uridine. UMP + H2O <=> Uridine + Orthophosphate (R00963, EC 3.1.3.5). Catalysed by 5'-nucleotidase: NLX84_02390; 5'-nucleotidase: NLX84_05920; 5'/3'-nucleotidase: surE; 5'-nucleotidase / UDP-sugar diphosphatase: ushA.
UMP <=> Uracil. UMP + Diphosphate <=> Uracil + 5-Phospho-alpha-D-ribose 1-diphosphate (R00966, EC 2.4.2.9). Catalysed by uracil phosphoribosyltransferase: upp (NLX84_18285).
UMP <=> Uridine. UTP + Uridine <=> UDP + UMP (R00967). Catalysed by uridine kinase: udk.
UMP <=> Uridine. GTP + Uridine <=> GDP + UMP (R00968, EC 2.7.1.48). Catalysed by uridine kinase: udk.
UMP <=> Uridine. ITP + Uridine <=> IDP + UMP (R00970). Catalysed by uridine kinase: udk.
UMP <=> Uridine. dGTP + Uridine <=> dGDP + UMP (R01880). Catalysed by uridine kinase: udk.
UMP <=> Uridine. dTTP + Uridine <=> dTDP + UMP (R02097). Catalysed by uridine kinase: udk.
UMP <=> Uridine. dCTP + Uridine <=> dCDP + UMP (R02327). Catalysed by uridine kinase: udk.
UMP <=> Uridine. dUTP + Uridine <=> dUDP + UMP (R02332). Catalysed by uridine kinase: udk.
UMP <=> Uracil. UMP + H2O <=> Uracil + D-Ribose 5-phosphate (R12955, EC 3.2.2.10). Catalysed by pyrimidine/purine-5'-nucleotide nucleosidase: ppnN.
Riboflavin <=> FMN. FMN + H2O <=> Riboflavin + Orthophosphate (R00548, EC 3.1.3.102). Catalysed by FMN hydrolase / 5-amino-6-(5-phospho-D-ribitylamino)uracil phosphatase: yigB.
Thiamin diphosphate <=> Thiamin monophosphate. Thiamin diphosphate + H2O <=> Thiamin monophosphate + Orthophosphate (R00615, EC 3.6.1.-). Catalysed by ribosome biogenesis GTPase / thiamine phosphate phosphatase: rsgA.
Thiamin diphosphate <=> Thiamin triphosphate. Thiamin diphosphate + ADP <=> Thiamin triphosphate + AMP (R11319, EC 2.7.4.3). Catalysed by adenylate kinase: adk.
1-Phosphatidyl-D-myo-inositol <=> Inositol 1-phosphate. 1-Phosphatidyl-D-myo-inositol + H2O <=> Inositol 1-phosphate + 1,2-Diacyl-sn-glycerol (R03332, EC 3.1.4.3). Catalysed by phospholipase C: NLX84_21495.
Inositol 1-phosphate <=> myo-Inositol. Inositol 1-phosphate + H2O <=> myo-Inositol + Orthophosphate (R01185, EC 3.1.3.25). Catalysed by myo-inositol-1(or 4)-monophosphatase: NLX84_12695, suhB.
myo-Inositol <=> 2,4,6/3,5-Pentahydroxycyclohexanone. myo-Inositol + NAD+ <=> 2,4,6/3,5-Pentahydroxycyclohexanone + NADH + H+ (R01183, EC 1.1.1.18). Catalysed by myo-inositol 2-dehydrogenase / D-chiro-inositol 1-dehydrogenase: NLX84_23645.
2,4,6/3,5-Pentahydroxycyclohexanone <=> 3D-3,5/4-Trihydroxycyclohexane-1,2-dione. 2,4,6/3,5-Pentahydroxycyclohexanone <=> 3D-3,5/4-Trihydroxycyclohexane-1,2-dione + H2O (R02782, EC 4.2.1.44). Catalysed by inosose dehydratase: NLX84_10455, iolE (NLX84_23635).
3D-3,5/4-Trihydroxycyclohexane-1,2-dione <=> 5-Deoxy-D-glucuronate. 3D-3,5/4-Trihydroxycyclohexane-1,2-dione + H2O <=> 5-Deoxy-D-glucuronate (R08603, EC 3.7.1.22). Catalysed by 3D-(3,5/4)-trihydroxycyclohexane-1,2-dione acylhydrolase (decyclizing): iolD (NLX84_23650).
5-Deoxy-D-glucuronate <=> 2-Deoxy-5-keto-D-gluconic acid (R08503, EC 5.3.1.30). Catalysed by 5-deoxy-glucuronate isomerase: iolB (NLX84_23675).
Menaquinone <=> Menaquinol. Menaquinone + H+ + NADH <=> Menaquinol + NAD+ (R02964, EC 1.6.5.2). Catalysed by NAD(P)H dehydrogenase (quinone): NLX84_04570; NAD(P)H dehydrogenase (quinone): NLX84_05655, wrbA (NLX84_08905).
2-Polyprenyl-6-methoxyphenol <=> 2-Polyprenyl-6-methoxy-1,4-benzoquinone. 2-Polyprenyl-6-methoxyphenol + Oxygen <=> 2-Polyprenyl-6-methoxy-1,4-benzoquinone + H2O (R08773, EC 1.14.13.-). Catalysed by 2-octaprenyl-6-methoxyphenol hydroxylase: ubiH.
2-Polyprenyl-6-methoxy-1,4-benzoquinone <=> 2-Polyprenyl-3-methyl-6-methoxy-1,4-benzoquinone. 2-Polyprenyl-6-methoxy-1,4-benzoquinone + S-Adenosyl-L-methionine <=> 2-Polyprenyl-3-methyl-6-methoxy-1,4-benzoquinone + S-Adenosyl-L-homocysteine (R08774). Catalysed by demethylmenaquinone methyltransferase / 2-methoxy-6-polyprenyl-1,4-benzoquinol methylase: ubiE.
2-Polyprenyl-3-methyl-6-methoxy-1,4-benzoquinone <=> 2-Polyprenyl-3-methyl-5-hydroxy-6-methoxy-1,4-benzoquinone. 2-Polyprenyl-3-methyl-6-methoxy-1,4-benzoquinone + Reduced acceptor + Oxygen <=> 2-Polyprenyl-3-methyl-5-hydroxy-6-methoxy-1,4-benzoquinone + Acceptor + H2O (R08775, EC 1.14.13.-). Catalysed by 3-demethoxyubiquinol 3-hydroxylase: ubiF.
Links Ubiquinol and Ubiquinone. 2 Ubiquinol + Oxygen + 4 H+ <=> 2 Ubiquinone + 2 H2O + 4 H+ (R11325, EC 7.1.1.7). Catalysed by cytochrome bd ubiquinol oxidase subunit I: cydA (NLX84_06145), NLX84_14465; cytochrome bd ubiquinol oxidase subunit II: cydB (NLX84_14470).
Links Ubiquinol and Ubiquinone. 2 Ubiquinol + Oxygen + 8 H+ <=> 2 Ubiquinone + 2 H2O + 8 H+ (R11335, EC 7.1.1.3). Catalysed by cytochrome o ubiquinol oxidase subunit II: cyoA (NLX84_05070); cytochrome o ubiquinol oxidase subunit I: cyoB (NLX84_05065).
L-Homocysteine <=> L-Methionine. S-Methyl-L-methionine + L-Homocysteine <=> 2 L-Methionine (R11063, EC 2.1.1.10). Catalysed by homocysteine S-methyltransferase: mmuM (NLX84_18020).
meso-2,6-Diaminoheptanedioate <=> UDP-N-acetylmuramoyl-L-alanyl-gamma-D-glutamyl-meso-2,6-diaminopimelate. ATP + UDP-N-acetylmuramoyl-L-alanyl-D-glutamate + meso-2,6-Diaminoheptanedioate <=> ADP + Orthophosphate + UDP-N-acetylmuramoyl-L-alanyl-gamma-D-glutamyl-meso-2,6-diaminopimelate (R02788, EC 6.3.2.13). Catalysed by UDP-N-acetylmuramoyl-L-alanyl-D-glutamate--2,6-diaminopimelate ligase: murE (NLX84_03455).
UDP-N-acetylmuramoyl-L-alanyl-gamma-D-glutamyl-meso-2,6-diaminopimelate <=> UDP-N-acetylmuramoyl-L-alanyl-D-glutamyl-6-carboxy-L-lysyl-D-alanyl-D-alanine. ATP + UDP-N-acetylmuramoyl-L-alanyl-gamma-D-glutamyl-meso-2,6-diaminopimelate + D-Alanyl-D-alanine <=> ADP + Orthophosphate + UDP-N-acetylmuramoyl-L-alanyl-D-glutamyl-6-carboxy-L-lysyl-D-alanyl-D-alanine (R04617, EC 6.3.2.10). Catalysed by UDP-N-acetylmuramoyl-tripeptide--D-alanyl-D-alanine ligase: murF (NLX84_03460).
UDP-N-acetylmuramoyl-L-alanyl-D-glutamyl-6-carboxy-L-lysyl-D-alanyl-D-alanine <=> Undecaprenyl-diphospho-N-acetylmuramoyl-L-alanyl-D-glutamyl-meso-2,6-diaminopimeloyl-D-alanyl-D-alanine. UDP-N-acetylmuramoyl-L-alanyl-D-glutamyl-6-carboxy-L-lysyl-D-alanyl-D-alanine + di-trans,poly-cis-Undecaprenyl phosphate <=> UMP + Undecaprenyl-diphospho-N-acetylmuramoyl-L-alanyl-D-glutamyl-meso-2,6-diaminopimeloyl-D-alanyl-D-alanine (R05630, EC 2.7.8.13). Catalysed by phospho-N-acetylmuramoyl-pentapeptide-transferase: mraY (NLX84_03465).
Undecaprenyl-diphospho-N-acetylmuramoyl-L-alanyl-D-glutamyl-meso-2,6-diaminopimeloyl-D-alanyl-D-alanine <=> Undecaprenyl-diphospho-N-acetylmuramoyl-(N-acetylglucosamine)-L-alanyl-D-glutamyl-meso-2,6-diaminopimeloyl-D-alanyl-D-alanine. Undecaprenyl-diphospho-N-acetylmuramoyl-L-alanyl-D-glutamyl-meso-2,6-diaminopimeloyl-D-alanyl-D-alanine + UDP-N-acetyl-alpha-D-glucosamine <=> Undecaprenyl-diphospho-N-acetylmuramoyl-(N-acetylglucosamine)-L-alanyl-D-glutamyl-meso-2,6-diaminopimeloyl-D-alanyl-D-alanine + UDP (R05032, EC 2.4.1.227). Catalysed by UDP-N-acetylglucosamine--N-acetylmuramyl-(pentapeptide) pyrophosphoryl-undecaprenol N-acetylglucosamine transferase: murG (NLX84_03480).
UDP-glucose <=> D-Glucose 1-phosphate. UDP-glucose + H2O <=> UMP + D-Glucose 1-phosphate (R00287, EC 3.6.1.9). Catalysed by nucleoside triphosphate diphosphatase: mazG.
Sucrose <=> D-Glucose + D-Fructose. Sucrose + H2O <=> D-Fructose + D-Glucose (R00801, EC 3.2.1.20, 3.2.1.26). Catalysed by alpha-glucosidase: malZ (NLX84_04915), NLX84_18600; beta-fructofuranosidase: NLX84_10595, NLX84_21545.
UDP-glucose <=> alpha,alpha'-Trehalose 6-phosphate. UDP-glucose + alpha-D-Glucose 6-phosphate <=> UDP + alpha,alpha'-Trehalose 6-phosphate (R02737, EC 2.4.1.15). Catalysed by trehalose 6-phosphate synthase: NLX84_02535.
alpha,alpha'-Trehalose 6-phosphate <=> D-Glucose. H2O + alpha,alpha'-Trehalose 6-phosphate <=> D-Glucose + D-Glucose 6-phosphate (R00837, EC 3.2.1.93). Catalysed by trehalose-6-phosphate hydrolase: treC (NLX84_02170).
UDP-glucose <=> Cellulose. UDP-glucose + Cellulose <=> UDP + Cellulose (R02889, EC 2.4.1.12). Catalysed by cellulose synthase (UDP-forming): bcsA (NLX84_00485).
Cellobiose <=> D-Glucose. Cellobiose + H2O <=> 2 D-Glucose (R00306, EC 3.2.1.21). Catalysed by beta-glucosidase: bglX.
Cellodextrin <=> Cellobiose. Cellodextrin + (n-2) H2O <=> (n-2) D-Glucose + Cellobiose (R02887, EC 3.2.1.21). Catalysed by beta-glucosidase: bglX.
beta-D-Glucoside <=> D-Glucose. beta-D-Glucoside + H2O <=> D-Glucose + ROH (R03527, EC 3.2.1.21). Catalysed by beta-glucosidase: bglX.
3-Dehydro-L-gulonate <=> (4R,5S)-4,5,6-Trihydroxy-2,3-dioxohexanoate. 3-Dehydro-L-gulonate + NAD+ <=> (4R,5S)-4,5,6-Trihydroxy-2,3-dioxohexanoate + NADH + H+ (R02637, EC 1.1.1.130). Catalysed by 3-dehydro-L-gulonate 2-dehydrogenase: yiaK (NLX84_20500).
3-Dehydro-L-gulonate <=> (4R,5S)-4,5,6-Trihydroxy-2,3-dioxohexanoate. 3-Dehydro-L-gulonate + NADP+ <=> (4R,5S)-4,5,6-Trihydroxy-2,3-dioxohexanoate + NADPH + H+ (R02639, EC 1.1.1.130). Catalysed by 3-dehydro-L-gulonate 2-dehydrogenase: yiaK.
3-Dehydro-L-gulonate <=> 3-Dehydro-L-gulonate 6-phosphate. 3-Dehydro-L-gulonate + ATP <=> 3-Dehydro-L-gulonate 6-phosphate + ADP (R07127, EC 2.7.1.53). Catalysed by L-xylulokinase: NLX84_16445, NLX84_20515.
L-Xylulose <=> L-Xylulose 5-phosphate. ATP + L-Xylulose <=> ADP + L-Xylulose 5-phosphate (R01901, EC 2.7.1.53). Catalysed by L-xylulokinase: NLX84_16445, NLX84_20515.
O-Succinyl-L-homoserine <=> 2-Oxobutanoate. O-Succinyl-L-homoserine + H2O <=> 2-Oxobutanoate + Succinate + Ammonia (R00999, EC 2.5.1.48). Catalysed by cystathionine gamma-synthase: metB.
O-Succinyl-L-homoserine <=> L-Homocysteine. O-Succinyl-L-homoserine + Hydrogen sulfide <=> L-Homocysteine + Succinate (R01288, EC 2.5.1.48). Catalysed by cystathionine gamma-synthase: metB.
Toluate <=> cis-1,2-Dihydroxy-4-methylcyclohexa-3,5-diene-1-carboxylate. Toluate + Oxygen + NADPH + H+ <=> cis-1,2-Dihydroxy-4-methylcyclohexa-3,5-diene-1-carboxylate + NADP+ (R05291, EC 1.14.12.-). Catalysed by benzoate/toluate 1,2-dioxygenase subunit alpha: NLX84_15345; benzoate/toluate 1,2-dioxygenase subunit beta: benB; benzoate/toluate 1,2-dioxygenase reductase component: benC.
cis-1,2-Dihydroxy-4-methylcyclohexa-3,5-diene-1-carboxylate <=> 4-Methylcatechol. cis-1,2-Dihydroxy-4-methylcyclohexa-3,5-diene-1-carboxylate + NADP+ <=> 4-Methylcatechol + CO2 + NADPH + H+ (R05293, EC 1.3.1.67). Catalysed by dihydroxycyclohexadiene carboxylate dehydrogenase: benD.
Indolepyruvate <=> Indole-3-acetaldehyde. Indolepyruvate <=> Indole-3-acetaldehyde + CO2 (R01974, EC 4.1.1.74). Catalysed by indolepyruvate decarboxylase: NLX84_17740.
Phenylacetyl-CoA <=> Phenylacetic acid. Phenylacetyl-CoA + H2O <=> Phenylacetic acid + CoA (R09840, EC 3.1.2.-). Catalysed by acyl-CoA thioesterase: paaI (NLX84_15560).
3-Oxoadipyl-CoA <=> 3-Oxoadipate. Succinyl-CoA + 3-Oxoadipate <=> Succinate + 3-Oxoadipyl-CoA (R02990, EC 2.8.3.6). Catalysed by 3-oxoadipate CoA-transferase, alpha subunit: NLX84_15310; 3-oxoadipate CoA-transferase, beta subunit: NLX84_15315.
3,4-Dihydroxyphenylacetaldehyde <=> 3,4-Dihydroxyphenylacetate. 3,4-Dihydroxyphenylacetaldehyde + NAD+ + H2O <=> 3,4-Dihydroxyphenylacetate + NADH + H+ (R03300, EC 1.2.1.39). Catalysed by phenylacetaldehyde dehydrogenase: NLX84_04600.
3-Hydroxyanthranilate <=> Cinnavalininate. 2 3-Hydroxyanthranilate + 4 Oxygen <=> Cinnavalininate + 2 Superoxide + 2 Hydrogen peroxide + 2 H+ (R02670, EC 1.11.1.21, 1.11.1.6). Catalysed by catalase: katA (NLX84_16995); catalase-peroxidase: katG.
Nicotinate D-ribonucleotide <=> Nicotinate. Nicotinate D-ribonucleotide + Diphosphate + ADP + Orthophosphate <=> Nicotinate + 5-Phospho-alpha-D-ribose 1-diphosphate + ATP + H2O + H+ (R01724, EC 6.3.4.21). Catalysed by nicotinate phosphoribosyltransferase: pncB (NLX84_08630).
Nicotinate <=> Nicotinamide. Nicotinamide + H2O <=> Nicotinate + Ammonia (R01268, EC 3.5.1.19). Catalysed by nicotinamidase/pyrazinamidase: pncA (NLX84_13800).
Nicotinate D-ribonucleotide <=> Deamino-NAD+. Deamino-NAD+ + H2O <=> AMP + Nicotinate D-ribonucleotide (R03004, EC 3.6.1.22, 3.6.1.9). Catalysed by NAD+ diphosphatase: nudC (NLX84_01225); nucleoside triphosphate diphosphatase: mazG.
Nicotinate D-ribonucleotide <=> Nicotinate D-ribonucleoside. Nicotinate D-ribonucleotide + H2O <=> Nicotinate D-ribonucleoside + Orthophosphate (R03346, EC 3.1.3.5). Catalysed by 5'-nucleotidase: NLX84_02390; 5'-nucleotidase: NLX84_05920; 5'/3'-nucleotidase: surE; 5'-nucleotidase / UDP-sugar diphosphatase: ushA.
Nicotinate D-ribonucleoside <=> Nicotinate. Nicotinate D-ribonucleoside + Orthophosphate <=> Nicotinate + alpha-D-Ribose 1-phosphate + H+ (R02295, EC 2.4.2.1). Catalysed by purine-nucleoside phosphorylase: xapA; purine-nucleoside phosphorylase: deoD.
NAD+ <=> NADP+. ATP + NAD+ <=> ADP + NADP+ (R00104, EC 2.7.1.23). Catalysed by NAD+ kinase: nadK (NLX84_18985).
NAD+ <=> NADP+. NADPH + NAD+ <=> NADP+ + NADH (R00112, EC 1.6.1.1). Catalysed by NAD(P) transhydrogenase: sthA (NLX84_24190).
NAD+ <=> Nicotinamide. NAD+ + Histone N6-acetyl-L-lysine + H2O <=> Nicotinamide + Histone-L-lysine + O-Acetyl-ADP-ribose + H+ (R10633, EC 2.3.1.286). Catalysed by NAD-dependent protein deacetylase/lipoamidase: cobB (NLX84_10210).
NAD+ <=> Nicotinamide. NAD+ + Protein N6-acetyl-L-lysine + H2O <=> Nicotinamide + Protein lysine + O-Acetyl-ADP-ribose + H+ (R10634, EC 2.3.1.286). Catalysed by NAD-dependent protein deacetylase/lipoamidase: cobB.
NAD+ <=> NADP+. NADPH + NAD+ + H+ <=> NADP+ + NADH + H+ (R13176, EC 7.1.1.1). Catalysed by proton-translocating NAD(P)+ transhydrogenase subunit alpha: pntA (NLX84_13000); proton-translocating NAD(P)+ transhydrogenase subunit beta: pntB (NLX84_12995).
dGDP <=> dGTP. dGTP + Pyruvate <=> dGDP + Phosphoenolpyruvate (R01858, EC 2.7.1.40). Catalysed by pyruvate kinase: pyk, pykF.
dGDP <=> dGMP. ATP + dGMP <=> ADP + dGDP (R02090, EC 2.7.4.8). Catalysed by guanylate kinase: gmk.
dCDP <=> dCMP. ATP + dCMP <=> ADP + dCDP (R01665, EC 2.7.4.25). Catalysed by CMP/dCMP kinase: cmk.
L-Alanine <=> D-Alanine (R00401, EC 5.1.1.1). Catalysed by alanine racemase: dadX (NLX84_13880), alr (NLX84_22615).
(1R,6S)-1,6-Dihydroxycyclohexa-2,4-diene-1-carboxylate <=> Benzoate. Benzoate + NADPH + H+ + Oxygen <=> (1R,6S)-1,6-Dihydroxycyclohexa-2,4-diene-1-carboxylate + NADP+ (R05622, EC 1.14.12.10). Catalysed by benzoate/toluate 1,2-dioxygenase subunit alpha: NLX84_15345; benzoate/toluate 1,2-dioxygenase subunit beta: benB; benzoate/toluate 1,2-dioxygenase reductase component: benC.
Formate <=> CO2. Formate + NAD+ <=> H+ + CO2 + NADH (R00519, EC 1.17.1.9). Catalysed by formate dehydrogenase major subunit: fdnG (NLX84_00205); formate dehydrogenase iron-sulfur subunit: fdxH (NLX84_00210); formate dehydrogenase subunit gamma: fdoI (NLX84_00215).
Formate <=> Oxalate. Oxalate <=> Formate + CO2 (R00522, EC 4.1.1.2). Catalysed by oxalate decarboxylase: NLX84_11850.
4-Guanidinobutanoate <=> 4-Aminobutanoate. 4-Guanidinobutanoate + H2O <=> 4-Aminobutanoate + Urea (R01990, EC 3.5.3.7). Catalysed by guanidinobutyrase: speB (NLX84_08050).
L-Arginine <=> D-Arginine (R00567, EC 5.1.1.10). Catalysed by amino-acid racemase: NLX84_17725.
Indole <=> L-Tryptophan. L-Serine + Indole <=> L-Tryptophan + H2O (R00674, EC 4.2.1.20). Catalysed by tryptophan synthase alpha chain: trpA; tryptophan synthase beta chain: trpB.
3-Dehydroshikimate <=> Shikimate. Shikimate + PQQ <=> 3-Dehydroshikimate + PQQH2 (R02415, EC 1.1.5.8). Catalysed by quinate dehydrogenase (quinone): NLX84_16045.
Pyridoxal phosphate <=> Pyridoxamine phosphate. Pyridoxamine phosphate + H2O + Oxygen <=> Pyridoxal phosphate + Ammonia + Hydrogen peroxide (R00277, EC 1.4.3.5). Catalysed by pyridoxamine 5'-phosphate oxidase: pdxH.
Pyridoxamine phosphate <=> Pyridoxamine. ATP + Pyridoxamine <=> ADP + Pyridoxamine phosphate (R02493, EC 2.7.1.35). Catalysed by pyridoxine kinase: pdxY, NLX84_12900.
D-Gluconic acid <=> D-Glucono-1,5-lactone. D-Glucono-1,5-lactone + H2O <=> D-Gluconic acid (R01519, EC 3.1.1.17). Catalysed by gluconolactonase: NLX84_20495.
D-Glucono-1,5-lactone <=> D-Glucose. D-Glucose + Ubiquinone <=> D-Glucono-1,5-lactone + Ubiquinol (R06620, EC 1.1.5.2). Catalysed by quinoprotein glucose dehydrogenase: NLX84_04510, NLX84_15645.
D-Gluconic acid <=> 6-Phospho-D-gluconate. ATP + D-Gluconic acid <=> ADP + 6-Phospho-D-gluconate (R01737, EC 2.7.1.12). Catalysed by gluconokinase: gntK (NLX84_22830), gntK (NLX84_23605).
O-Phospho-L-serine <=> L-Cysteine. O-Phospho-L-serine + Hydrogen sulfide <=> L-Cysteine + Orthophosphate (R07274, EC 2.5.1.47). Catalysed by cysteine synthase: cysK.
Thiamine <=> 5-(2-Hydroxyethyl)-4-methylthiazole + 4-Amino-5-hydroxymethyl-2-methylpyrimidine. Thiamine + H2O <=> 4-Amino-5-hydroxymethyl-2-methylpyrimidine + 5-(2-Hydroxyethyl)-4-methylthiazole + H+ (R02133, EC 3.5.99.2). Catalysed by thiaminase (transcriptional activator TenA): NLX84_15905.
Thiamine <=> Thiamin monophosphate. ATP + Thiamine <=> ADP + Thiamin monophosphate (R02134, EC 2.7.1.89). Catalysed by thiamine kinase: thiK (NLX84_09490).
4-Amino-5-aminomethyl-2-methylpyrimidine <=> 4-Amino-5-hydroxymethyl-2-methylpyrimidine. 4-Amino-5-aminomethyl-2-methylpyrimidine + H2O <=> 4-Amino-5-hydroxymethyl-2-methylpyrimidine + Ammonia (R09993, EC 3.5.99.2). Catalysed by thiaminase (transcriptional activator TenA): NLX84_15905.
Thymine <=> Thymidine. Thymidine + Orthophosphate <=> Thymine + 2-Deoxy-D-ribose 1-phosphate (R01570, EC 2.4.2.2, 2.4.2.4). Catalysed by thymidine phosphorylase: deoA (NLX84_02995); purine/pyrimidine-nucleoside phosphorylase: ppnP.
Thymidine <=> dTMP. ATP + Thymidine <=> ADP + dTMP (R01567, EC 2.7.1.21). Catalysed by thymidine kinase: NLX84_13685.
dTTP <=> dTMP. dTTP + H2O <=> dTMP + Diphosphate (R11323, EC 3.6.1.9, 3.6.1.-). Catalysed by nucleoside triphosphate diphosphatase: mazG; nucleoside triphosphate pyrophosphatase: NLX84_22365.
dTMP <=> Thymine. dTMP + H2O <=> Thymine + 2-Deoxy-D-ribose 1-phosphate (R12956, EC 3.2.2.10). Catalysed by pyrimidine/purine-5'-nucleotide nucleosidase: ppnN.
Thymidine <=> dTMP. dTMP + H2O <=> Thymidine + Orthophosphate (R01569, EC 3.1.3.5, 3.1.3.89). Catalysed by 5'-nucleotidase: NLX84_02390; 5'-nucleotidase: NLX84_05920; 5'/3'-nucleotidase: surE; 5'-deoxynucleotidase: yfbR; 5'-nucleotidase / UDP-sugar diphosphatase: ushA.
7,8-Diaminononanoate <=> 8-Amino-7-(carboxyamino)nonanoate. 7,8-Diaminononanoate + CO2 <=> 8-Amino-7-(carboxyamino)nonanoate (R12933, EC 6.3.3.3). Catalysed by dethiobiotin synthetase: bioD.
3-Hydroxypimeloyl-CoA <=> 3-Oxopimeloyl-CoA. 3-Hydroxypimeloyl-CoA + NAD+ <=> 3-Oxopimeloyl-CoA + NADH + H+ (R05305, EC 1.1.1.35). Catalysed by 3-hydroxyacyl-CoA dehydrogenase / enoyl-CoA hydratase / 3-hydroxybutyryl-CoA epimerase / enoyl-CoA isomerase: fadB.
3-Oxopimeloyl-CoA <=> Glutaryl-CoA. 3-Oxopimeloyl-CoA + CoA <=> Glutaryl-CoA + Acetyl-CoA (R05586, EC 2.3.1.16). Catalysed by acetyl-CoA acyltransferase: fadA, fadI.
Allantoate <=> (S)-Ureidoglycine. Allantoate + H2O <=> (S)-Ureidoglycine + Ammonia + CO2 (R02423, EC 3.5.3.9). Catalysed by allantoate deiminase: hpxK (NLX84_04170).
Urea <=> Urea-1-carboxylate. ATP + Urea + HCO3- <=> ADP + Orthophosphate + Urea-1-carboxylate (R00774, EC 6.3.4.6). Catalysed by urea/guanidine carboxylase: uca (NLX84_06985).
Urea-1-carboxylate <=> CO2. Urea-1-carboxylate + H2O <=> 2 CO2 + 2 Ammonia (R00005, EC 3.5.1.54). Catalysed by allophanate hydrolase: atzF (NLX84_06980).
HCO3- <=> CO2. HCO3- + H+ <=> CO2 + H2O (R10092, EC 4.2.1.1). Catalysed by carbonic anhydrase: NLX84_07320, NLX84_07635, can (NLX84_20850).
